One subsystem of AGORA2 Staphylococcus epidermidis NIHLM001, a genome-scale metabolic model of Staphylococcus epidermidis NIHLM001, version 2.01: 10 reactions and 12 genes.

reaction | equation | compartment | EC | gene rule | PMID
8-amino-7-oxononanoate synthase | L-alanine + H+ + Pimeloyl-CoA ⇌ 8-Amino-7-oxononanoate + CO2 + CoA | cytosol | 2.3.1.47 | - | -
adenosylmethionine-8-amino-7-oxononanoate transaminase | 8-Amino-7-oxononanoate + S-Adenosyl-L-methionine ⇌ S-Adenosyl-4-methylthio-2-oxobutanoate + 7,8-Diaminononanoate | cytosol | 2.6.1.62 | 979219.3.1349.peg | -
dethiobiotin synthase | ATP + CO2 + 7,8-Diaminononanoate → ADP + Dethiobiotin + 3 H+ + phosphate | cytosol | 6.3.3.3 | 979219.3.1350.peg | -
Biotin synthase | S-Adenosyl-L-methionine + Dethiobiotin + Sulfur → Biotin + 5-Deoxyadenosine + H+ + L-methionine | cytosol | 2.8.1.6 | 979219.3.1302.peg | -
Biotin-amide amidohydrolase | Biotin amide + H2O ⇌ Biotin + Ammonium | cytosol | - | HMPREF9975_RS09065 or HMPREF9975_RS05850 or WP_002503365.1 or HMPREF9975_RS07585 | -
Biotin-[Acetyl Coenzyme A-Carboxylase] Ligase | ATP + Biotin + H+ → Biotinyl-5-AMP + Diphosphate | cytosol | 6.2.1.11, 6.3.4.10, 6.3.4.11, 6.3.4.15, 6.3.4.9 | HMPREF9975_RS10015 | -
biotin-[acetyl-CoA-carboxylase] ligase, irreversible | Biotinyl-5-AMP + Diphosphate → ATP + Biotin + H+ | cytosol | 6.2.1.11, 6.3.4.9, 6.3.4.10, 6.3.4.11, 6.3.4.15 | HMPREF9975_RS10015 | -
Holocarboxylase Synthestase (Biotin Protein Ligase) | Apocarboxylase (Lys residue) + Biotinyl-5-AMP → AMP + Holocarboxylase (biotin covalent bound to Lys residue of apoC) + H+ | cytosol | - | HMPREF9975_RS10015 | -
biotin-carboxyl-carrier-protein:carbon-dioxide ligase (ADP-forming) | Holocarboxylase (biotin covalent bound to Lys residue of apoC) + ATP + Bicarbonate → ADP + Carboxybiotin-carboxyl-carrier protein + H+ + phosphate | cytosol | - | (HMPREF9975_RS07820 and unknown gene and HMPREF9975_RS10395 and HMPREF9975_RS10390) or WP_001831674.1 | -
Biotinidase (Biotin) | Biocytin + H2O → Biotin + L-lysine | cytosol | 3.5.1.12 | HMPREF9975_RS07585 or WP_002503365.1 or HMPREF9975_RS05850 or HMPREF9975_RS09065 | -

Subsystem: Biotin metabolism